Organism: Bos taurus
Category: Metabolite Pathway / Metabolic
Propagated by homology from SMP0018654

Description
A triglyceride (TG, triacylglycerol, TAG, or triacylglyceride) is an ester derived from glycerol and three fatty acids. Triglycerides are the main constituents of body fat in humans and other animals, as well as vegetable fat. They are also present in the blood to enable the bidirectional transference of adipose fat and blood glucose from the liver, and are a major component of human skin oils. (Wikipedia) De novo biosynthesis of triglycerides is also known as the phosphatidic acid pathway, and it is mainly associated with the liver and adipose tissue. All membrane-localized enzymes are coloured dark green in the image. First, dihydroxyacetone phosphate (or glycerone phosphate) from glycolysis is used by the cytosolic enzyme glycerol-3-phosphate dehydrogenase [NAD(+)] to synthesize sn-glycerol 3-phosphate. Second, the mitochondrial outer membrane enzyme glycerol-3-phosphate acyltransferase esterifies an acyl-group to the sn-1 position of sn-glycerol 3-phosphate to form 1-acyl-sn-glycerol 3-phosphate (lysophosphatidic acid or LPA). The next three steps are localized to the endoplasmic reticulum membrane. The enzyme 1-acyl-sn-glycerol-3-phosphate acyltransferase converts LPA into phosphatidic acid (1,2-diacyl-sn-glycerol 3-phosphate) by esterifying an acyl-group to the sn-2 position of the glycerol backbone. Next, magnesium-dependent phosphatidate phosphatase catalyzes the conversion of phosphatidic acid into diacylglycerol. Last, the enzyme diacylglycerol O-acyltransferase synthesizes triacylglycerol from diacylglycerol and a fatty acyl-CoA.

Reactions among these elements
1. Dihydroxyacetone phosphate + NADH => Glycerol 3-phosphate + NAD; catalyst: Glycerol-3-phosphate dehydrogenase [NAD(+)], cytoplasmic (GPD1)
2. Stearoyl-CoA + Glycerol 3-phosphate => Coenzyme A + LysoPA(18:0/0:0); catalyst: Glycerol-3-phosphate acyltransferase (GNPAT), glycerol-3-phosphate acyltransferase
3. LysoPA(18:0/0:0) + Docosadienoyl-CoA => Coenzyme A + PA(18:0/22:2(13Z,16Z)); catalyst: 1-Acyl-sn-glycerol-3-phosphate acyltransferase (AGPAT1)
4. PA(18:0/22:2(13Z,16Z)) + Water => DG(18:0/22:2(13Z,16Z)/0:0) + Phosphate; catalyst: Phosphatidate phosphatase
5. DG(18:0/22:2(13Z,16Z)/0:0) + Oleoyl-CoA => TG(18:0/22:2(13Z,16Z)/18:1(9Z)) + Coenzyme A; catalyst: Diacylglycerol O-acyltransferase

Proteins
Glycerol-3-phosphate dehydrogenase [NAD(+)], cytoplasmic (GPD1, Q5EA88)

Metabolites
Coenzyme A; DG(18:0/22:2(13Z,16Z)/0:0); Dihydroxyacetone phosphate; Docosadienoyl-CoA; Glycerol 3-phosphate; Hydrogen Ion; LysoPA(18:0/0:0); NAD; NADH; Oleoyl-CoA; PA(18:0/22:2(13Z,16Z)); Phosphate; Stearoyl-CoA; TG(18:0/22:2(13Z,16Z)/18:1(9Z)); Water

References
PMID 16305752, PMID 16276094, PMID 11860120, PMID 19393038, PMID 11827942, PMID 12077321

Pathway: De Novo Triacylglycerol Biosynthesis TG(18:0/22:2(13Z,16Z)/18:1(9Z)) (SMP0152417, PW154086)